AGORA2 Escherichia coli KTE200: Pyrimidine synthesis
Organism: Escherichia coli KTE200
23 reactions and 21 genes.

- 2 ATP + L-glutamine + H2O + Bicarbonate -> 2 ADP + Carbamoyl phosphate + L-glutamate + 2 H+ + phosphate in the cytosol. Carbamoyl-Phosphate Synthase (Glutamine-Hydrolysing) (EC 6.3.5.5), encoded by 1181746.3.351_4.peg or 1181746.3.352_1.peg.
- L-aspartate + Carbamoyl phosphate -> N-Carbamoyl-L-aspartate + H+ + phosphate in the cytosol. aspartate carbamoyltransferase (EC 2.1.3.2), encoded by 1181746.3.4752_5.peg.
- (S)-dihydroorotate + H2O <-> N-Carbamoyl-L-aspartate + H+ in the cytosol. Dihydroorotase (EC 3.5.2.3), encoded by 1181746.3.1509_6.peg.
- ATP + L-glutamine + H2O + UTP -> ADP + CTP + L-glutamate + 2 H+ + phosphate in the cytosol. CTP Synthase (Glutamine) (EC 6.3.4.2), encoded by 1181746.3.3429_19.peg.
- (S)-dihydroorotate + Ubiquinone-8 -> Orotate + Ubiquinol-8 in the cytosol. dihydoorotic acid dehydrogenase (quinone8) (EC 1.3.5.2), encoded by 1181746.3.1398_7.peg.
- Orotate + 5-Phospho-alpha-D-ribose 1-diphosphate -> Orotidine 5-phosphate + Diphosphate in the cytosol. Orotidine-5-phosphate pyrophosphate phosphoribosyltransferase (EC 2.4.2.10), encoded by 1181746.3.4136_13.peg.
- H+ + Orotidine 5-phosphate -> CO2 + UMP in the cytosol. Orotidine-5-Phosphate Decarboxylase (EC 4.1.1.23), encoded by 1181746.3.1849_14.peg.
- (S)-dihydroorotate + Menaquinone 8 -> Menaquinol 8 + Orotate in the cytosol. dihydroorotic acid (menaquinone-8) (EC 1.3.5.2), encoded by 1181746.3.1398_7.peg.
- ATP + Uridine -> ADP + H+ + UMP in the cytosol. Uridine Kinase (ATP:Uridine) (EC 2.7.1.213, 2.7.1.48), encoded by A15A_RS11755 or WP_001295424.1 or (A15A_RS07995 or WP_000808352.1).
- Cytidine + dCTP -> CMP + dCDP + H+ in the cytosol. cytidine kinase (dCTP:Cytidine) (EC 2.7.1.48), encoded by A15A_RS11755 or (WP_000808352.1 or A15A_RS07995).
- Cytidine + dUTP -> CMP + dUDP + H+ in the cytosol. cytidine kinase (dUTP:Cytidine) (EC 2.7.1.48), encoded by A15A_RS11755 or (WP_000808352.1 or A15A_RS07995).
- Cytidine + dATP -> CMP + dADP + H+ in the cytosol. cytidine kinase (dATP:Cytidine) (EC 2.7.1.48), encoded by A15A_RS11755 or (WP_000808352.1 or A15A_RS07995).
- Cytidine + dGTP -> CMP + dGDP + H+ in the cytosol. cytidine kinase (dGTP:Cytidine) (EC 2.7.1.48), encoded by A15A_RS11755 or (WP_000808352.1 or A15A_RS07995).
- Cytidine + dTTP -> CMP + dTDP + H+ in the cytosol. cytidine kinase (dTTP:Cytidine) (EC 2.7.1.48), encoded by A15A_RS11755 or (A15A_RS07995 or WP_000808352.1).
- GTP + Uridine -> GDP + H+ + UMP in the cytosol. uridine kinase (GTP:Uridine) (EC 2.7.1.48), encoded by A15A_RS11755 or WP_001295424.1 or (WP_000808352.1 or A15A_RS07995).
- ITP(3-) + Uridine -> H+ + IDP(3-) + UMP in the cytosol. uridine kinase (ITP:Uridine) (EC 2.7.1.48), encoded by A15A_RS11755 or WP_001295424.1 or (WP_000808352.1 or A15A_RS07995).
- Uridine + UTP -> H+ + UDP + UMP in the cytosol. uridine kinase (UTP:Uridine) (EC 2.7.1.48), encoded by A15A_RS11755 or (WP_000808352.1 or A15A_RS07995).
- dCTP + Uridine -> dCDP + H+ + UMP in the cytosol. uridine kinase (dCTP:Uridine) (EC 2.7.1.48), encoded by A15A_RS11755 or (WP_000808352.1 or A15A_RS07995).
- dUTP + Uridine -> dUDP + H+ + UMP in the cytosol. uridine kinase (dUTP:Uridine) (EC 2.7.1.48), encoded by A15A_RS11755 or (WP_000808352.1 or A15A_RS07995).
- dATP + Uridine -> dADP + H+ + UMP in the cytosol. uridine kinase (dATP:Uridine) (EC 2.7.1.48), encoded by A15A_RS11755 or (A15A_RS07995 or WP_000808352.1).
- dGTP + Uridine -> dGDP + H+ + UMP in the cytosol. uridine kinase (dGTP:Uridine) (EC 2.7.1.48), encoded by A15A_RS11755 or (A15A_RS07995 or WP_000808352.1).
- dTTP + Uridine -> dTDP + H+ + UMP in the cytosol. uridine kinase (dTTP:Uridine) (EC 2.7.1.48), encoded by A15A_RS11755 or (WP_000808352.1 or A15A_RS07995).
- alpha-D-Ribose 5-phosphate + uracil <-> H2O + Pseudouridine 5-phosphate in the cytosol. yUMP synthetase (EC 4.2.1.70), encoded by (A15A_RS00570 and A15A_RS10525) or (A15A_RS15740 and A15A_RS16615 and A15A_RS08970 and A15A_RS22710 and (A15A_RS17175 or WP_000846342.1) and A15A_RS11185).